One subsystem of Path2Models BMID000000141724, a genome-scale metabolic model of Methylomonas methanica (strain MC09): 27 reactions and 31 genes.
The model assigns no subsystems; reactions are grouped by the KEGG pathway of their KEGG reaction, so a group may be only a fragment of its pathway. Arrows are two-way because the pipeline did not curate directions.

- H(+) + (6R)-5,10-methylenetetrahydrofolate + dUMP + NADPH ⇌ dTMP + NADP(+) + (6S)-5,6,7,8-tetrahydrofolate in the intracellular. 5,10-methylenetetrahydrofolate,NADPH:dUMP C-methyltransferase (EC 2.1.1.148), encoded by Metme_0048 or MetaCyc_GH4A_48_MONOMER.
- (6R)-5,10-methylenetetrahydrofolate + dUMP ⇌ dTMP + dihydrofolate(2-) in the intracellular. 5,10-Methylenetetrahydrofolate:dUMP C-methyltransferase (EC 2.1.1.45), encoded by Metme_4430 or MetaCyc_GH4A_4480_MONOMER.
- H(+) + NADH(2-) + dihydrofolate(2-) ⇌ (6S)-5,6,7,8-tetrahydrofolate + NAD(+) in the intracellular. 5,6,7,8-tetrahydrofolate:NAD+ oxidoreductase (EC 1.5.1.3), encoded by Metme_4551.
- H(+) + NADH(2-) + folate ⇌ dihydrofolate(2-) + NAD(+) in the intracellular. dihydrofolate:NAD+ oxidoreductase (EC 1.5.1.3), encoded by Metme_4551.
- H(+) + dihydrofolate(2-) + NADPH ⇌ NADP(+) + (6S)-5,6,7,8-tetrahydrofolate in the intracellular. 5,6,7,8-tetrahydrofolate:NADP+ oxidoreductase (EC 1.5.1.3), encoded by Metme_4551 or MetaCyc_GH4A_4601_MONOMER.
- H(+) + NADPH + folate ⇌ dihydrofolate(2-) + NADP(+) in the intracellular. dihydrofolate:NADP+ oxidoreductase (EC 1.5.1.3), encoded by Metme_4551.
- H(+) + (6R)-5,10-methylenetetrahydrofolate + NADPH ⇌ 5-methyltetrahydrofolate(2-) + NADP(+) in the intracellular. 5-methyltetrahydrofolate:NADP+ oxidoreductase (EC 1.5.1.20, 1.7.99.5), encoded by Metme_3114 or Metme_4491.
- L-methionine zwitterion + (6S)-5,6,7,8-tetrahydrofolate ⇌ homocysteine zwitterion + 5-methyltetrahydrofolate(2-) in the intracellular. 5-Methyltetrahydrofolate:L-homocysteine S-methyltransferase (EC 2.1.1.13, 2.1.1.14), encoded by Metme_4529 or Metme_3116 or MetaCyc_GH4A_4579_MONOMER.
- H(+) + NADH(2-) + (6R)-5,10-methylenetetrahydrofolate ⇌ 5-methyltetrahydrofolate(2-) + NAD(+) in the intracellular. 5-methyltetrahydrofolate:NAD+ oxidoreductase (EC 1.5.1.20), encoded by Metme_3114 or Metme_4491 or MetaCyc_GH4A_3138_MONOMER or MetaCyc_GH4A_4528_MONOMER or MetaCyc_GH4A_4541_MONOMER.
- 2 H(+) + 2 reduced ferredoxin + (6R)-5,10-methylenetetrahydrofolate ⇌ 2 oxidized ferredoxin + 5-methyltetrahydrofolate(2-) in the intracellular. 5-methyltetrahydrofolate:ferredoxin oxidoreductase (EC 1.5.7.1), encoded by Metme_3114 or Metme_4491 or MetaCyc_GH4A_3138_MONOMER or MetaCyc_GH4A_4528_MONOMER or MetaCyc_GH4A_4541_MONOMER.
- H(+) + 5-methyltetrahydrofolate(2-) + dimethyl sulfide ⇌ trimethylsulfonium + (6S)-5,6,7,8-tetrahydrofolate in the intracellular. Trimethylsulfonium:tetrahydrofolate N-methyltransferase (EC 2.1.1.19), no gene assigned.
- H(+) + N(2)-formyl-N(1)-(5-phospho-D-ribosyl)glycinamide(2-) + (6S)-5,6,7,8-tetrahydrofolate ⇌ 10-formyltetrahydrofolate(2-) + N(1)-(5-phospho-D-ribosyl)glycinamide(1-) in the intracellular. 10-Formyltetrahydrofolate:5'-phosphoribosylglycinamide formyltransferase (EC 2.1.2.2), encoded by Metme_1080 or Metme_1471 or Metme_2184 or Metme_3115 or MetaCyc_GH4A_643_MONOMER.
- 10-formyltetrahydrofolate(2-) + 5-amino-1-(5-phospho-D-ribosyl)imidazole-4-carboxamide(2-) ⇌ 5-formamido-1-(5-phospho-D-ribosyl)imidazole-4-carboxamide(2-) + (6S)-5,6,7,8-tetrahydrofolate in the intracellular. 10-Formyltetrahydrofolate:5'-phosphoribosyl-5-amino-4-imidazolecarboxamide formyltransferase (EC 2.1.2.3), encoded by Metme_1471 or Metme_1080 or Metme_2184 or Metme_3115 or MetaCyc_GH4A_1492_MONOMER.
- (6R)-5,10-methylenetetrahydrofolate + H2O + glycine ⇌ L-serine + (6S)-5,6,7,8-tetrahydrofolate in the intracellular. 5,10-Methylenetetrahydrofolate:glycine hydroxymethyltransferase (EC 2.1.2.1), encoded by Metme_2717 or Metme_2179 or MetaCyc_GH4A_2742_MONOMER.
- NH4(+) + dihydrolipoylprotein + (6R)-5,10-methylenetetrahydrofolate ⇌ (6S)-5,6,7,8-tetrahydrofolate + S(8)-aminomethyldihydrolipoylprotein in the intracellular. S-aminomethyldihydrolipoylprotein:(6S)-tetrahydrofolate aminomethyltransferase (ammonia-forming) (EC 2.1.2.10), encoded by Metme_2179 or Metme_2717.
- H2O + N(1)-(5-phospho-D-ribosyl)glycinamide(1-) + (6R)-5,10-methenyltetrahydrofolate ⇌ 2 H(+) + N(2)-formyl-N(1)-(5-phospho-D-ribosyl)glycinamide(2-) + (6S)-5,6,7,8-tetrahydrofolate in the intracellular. R04326 (EC 2.1.2.2), encoded by Metme_1080.
- (6S)-5,6,7,8-tetrahydrofolate + N-formylmethionyl-tRNA(fMet) ⇌ 10-formyltetrahydrofolate(2-) + Met-tRNA(Met) in the intracellular. 10-Formyltetrahydrofolate:L-methionyl-tRNA N-formyltransferase (EC 2.1.2.9), encoded by Metme_3506.
- ATP + formate + (6S)-5,6,7,8-tetrahydrofolate ⇌ 10-formyltetrahydrofolate(2-) + ADP + phosphate in the intracellular. Formate:tetrahydrofolate ligase (ADP-forming) (EC 3.5.4.9, 6.3.4.3), encoded by Metme_2184 or Metme_3115 or Metme_1080 or Metme_1471 or MetaCyc_GH4A_2207_MONOMER or MetaCyc_GH4A_3139_MONOMER.
- H2O + (6R)-5,10-methenyltetrahydrofolate ⇌ H(+) + 10-formyltetrahydrofolate(2-) in the intracellular. 5,10-Methenyltetrahydrofolate 5-hydrolase (decyclizing) (EC 3.5.4.9, 6.3.4.3), encoded by MetaCyc_GH4A_3991_MONOMER.
- H2O + 10-formyltetrahydrofolate(2-) ⇌ H(+) + formate + (6S)-5,6,7,8-tetrahydrofolate in the intracellular. 10-Formyltetrahydrofolate amidohydrolase (EC 3.5.1.10), no gene assigned.
- 2 H(+) + 2 NADH(2-) + folate ⇌ (6S)-5,6,7,8-tetrahydrofolate + 2 NAD(+) in the intracellular. 5,6,7,8-tetrahydrofolate:NAD+ oxidoreductase (EC 1.5.1.3), encoded by Metme_4551.
- (6R)-5,10-methylenetetrahydrofolate + NAD(+) ⇌ NADH(2-) + (6R)-5,10-methenyltetrahydrofolate in the intracellular. 5,10-methylenetetrahydrofolate:NAD+ oxidoreductase (EC 1.5.1.15, 1.5.1.5), no gene assigned.
- H(+) + ATP + 5-Formyltetrahydrofolate ⇌ H(+) + (6R)-5,10-methenyltetrahydrofolate + ADP + phosphate in the intracellular. 5-Formyltetrahydrofolate cyclo-ligase (ADP-forming) (EC 6.3.3.2), encoded by Metme_2586.
- H2O + (6R)-5,10-methenyltetrahydrofolate ⇌ H(+) + 5-Formyltetrahydrofolate in the intracellular. S-Aminomethyldihydrolipoylprotein:(6S)-tetrahydrofolate aminomethyltransferase (ammonia-forming) (EC 2.1.2.10), encoded by Metme_2179.
- (6R)-5,10-methylenetetrahydrofolate + NADP(+) ⇌ (6R)-5,10-methenyltetrahydrofolate + NADPH in the intracellular. 5,10-methylenetetrahydrofolate:NADP+ oxidoreductase (EC 1.5.1.5), encoded by MetaCyc_GH4A_2740_MONOMER or MetaCyc_GH4A_3963_MONOMER or MetaCyc_GH4A_3964_MONOMER.
- 2 H(+) + 2 NADPH + folate ⇌ 2 NADP(+) + (6S)-5,6,7,8-tetrahydrofolate in the intracellular. 5,6,7,8-tetrahydrofolate:NADP+ oxidoreductase (EC 1.5.1.3), encoded by Metme_4551.
- D-alanine zwitterion + (6R)-5,10-methylenetetrahydrofolate + H2O ⇌ 2-methylserine zwitterion + (6S)-5,6,7,8-tetrahydrofolate in the intracellular. 5,10-Methylenetetrahydrofolate:D-alanine 2-hydroxymethyltransferase (EC 2.1.2.7), encoded by Metme_2179 or Metme_2717.

Genes: Metme_1080, Metme_1471, Metme_2184, Metme_3115, MetaCyc_GH4A_643_MONOMER, MetaCyc_GH4A_1492_MONOMER, Metme_0048, MetaCyc_GH4A_48_MONOMER, Metme_4430, MetaCyc_GH4A_4480_MONOMER, Metme_2717, Metme_2179, MetaCyc_GH4A_2742_MONOMER, Metme_4529, Metme_3116, MetaCyc_GH4A_4579_MONOMER, Metme_4551, MetaCyc_GH4A_4601_MONOMER, Metme_3114, Metme_4491, MetaCyc_GH4A_3138_MONOMER, MetaCyc_GH4A_4528_MONOMER, MetaCyc_GH4A_4541_MONOMER, Metme_2586, Metme_3506, MetaCyc_GH4A_2207_MONOMER, MetaCyc_GH4A_3139_MONOMER, MetaCyc_GH4A_3991_MONOMER, MetaCyc_GH4A_2740_MONOMER, MetaCyc_GH4A_3963_MONOMER, MetaCyc_GH4A_3964_MONOMER

Subsystem: One carbon pool by folate